One subsystem of SRR9222409.asm1 (Gibbons-Lab/2021_microbiome_course_data), a genome-scale metabolic model of an organism or community that the file does not name: 17 reactions and 24 genes.
The model file names no subsystems; reactions are grouped by the subsystem or pathway that their identifiers have in BiGG, VMH, KEGG or MetaCyc, so a group may be only a fragment of its pathway.

1. Aminopropanol dehydrogenase reversible, EC 1.1.1.75, 2.3.1.37
   Aminoacetone + H+ + NADH <=> 1-Aminopropan-2-ol + NAD+  (cytosol)

2. Aspartate kinase, EC 2.7.2.4
   L-Aspartate + ATP <=> 4-Phospho-L-aspartate + ADP  (cytosol)
   Genes: k141_111_11 or k141_76_11 or k141_83_239

3. Aspartate-semialdehyde dehydrogenase, EC 1.2.1.11
   L-Aspartate 4-semialdehyde + NADP+ + Phosphate <=> 4-Phospho-L-aspartate + H+ + NADPH  (cytosol)
   Genes: k141_82_38

4. L-allo-threonine dehydrogenase, EC 1.1.1.381
   L-Allo-threonine + NADP+ <=> L-2-Amino-3-oxobutanoate + H+ + NADPH  (cytosol)
   Genes: k141_67_10

5. Homoserine dehydrogenase (NADPH), EC 1.1.1.3
   L-Homoserine + NADP+ <=> L-Aspartate 4-semialdehyde + H+ + NADPH  (cytosol)
   Genes: k141_76_11

6. Dihydrodipicolinate synthase
   L-Aspartate 4-semialdehyde + Pyruvate => 2,3-Dihydrodipicolinate + 2 H2O + H+  (cytosol)
   Genes: k141_15_37

7. Dihydrodipicolinate reductase (NADPH), EC 1.3.1.26
   2,3-Dihydrodipicolinate + H+ + NADPH => NADP+ + 2,3,4,5-Tetrahydrodipicolinate  (cytosol)
   Genes: k141_112_10

8. Tetrahydrodipicolinate succinylase, EC 2.3.1.117
   H2O + Succinyl-CoA + 2,3,4,5-Tetrahydrodipicolinate => CoA + N-Succinyl-2-L-amino-6-oxoheptanedioate  (cytosol)
   Genes: k141_42_24 or k141_93_179

9. Succinyldiaminopimelate transaminase, EC 2.6.1.17
   2-Oxoglutarate + N-Succinyl-LL-2,6-diaminoheptanedioate <=> L-Glutamate + N-Succinyl-2-L-amino-6-oxoheptanedioate  (cytosol)
   Genes: k141_0_72 or k141_0_73 or k141_102_8 or k141_18_91 or k141_59_65 or k141_79_75 or k141_99_41

10. Phospho-L-threonine phosphatase (periplasmic), EC 3.1.3
   H2O + L-Threonine O-3-phosphate => Phosphate + L-Threonine  (periplasm)
   Genes: k141_82_92

11. Succinyl-diaminopimelate desuccinylase, EC 3.5.1.18
   H2O + N-Succinyl-LL-2,6-diaminoheptanedioate => LL-2,6-Diaminoheptanedioate + Succinate  (cytosol)
   Genes: k141_24_98

12. Diaminopimelate epimerase, EC 5.1.1.7
   LL-2,6-Diaminoheptanedioate <=> Meso-2,6-Diaminoheptanedioate  (cytosol)
   Genes: k141_99_40

13. Diaminopimelate decarboxylase, EC 4.1.1.20
   Meso-2,6-Diaminoheptanedioate + H+ => CO2 + L-Lysine  (cytosol)
   Genes: k141_83_238

14. Lysine decarboxylase, EC 4.1.1.18
   H+ + L-Lysine => 1,5-Diaminopentane + CO2  (cytosol)
   Genes: k141_26_99

15. L-allo-Threonine Aldolase
   L-Allo-threonine => Acetaldehyde + Glycine  (cytosol)
   Genes: k141_34_48 or k141_78_26

16. Threonine synthase, EC 4.2.3.1
   H2O + O-Phospho-L-homoserine => Phosphate + L-Threonine  (cytosol)
   Genes: k141_76_13

17. Threonine aldolase, EC 4.1.2.48, 4.1.2.5
   L-Threonine => Acetaldehyde + Glycine  (cytosol)
   Genes: k141_34_48 or k141_78_26

Subsystem: Threonine and Lysine Metabolism